Glycine, serine, alanine, and threonine metabolism in Streptococcus agalactiae LMG 15084
Subsystem of AGORA2 Streptococcus agalactiae LMG 15084, a genome-scale metabolic model of Streptococcus agalactiae LMG 15084, version 2.01. It holds 16 reactions and 18 genes.

1. O3-Acetyl-L-serine acetate-lyase (adding 3,4-dihydroxypyridin-1-yl)
   3,4-Dihydroxypyridine + O-Acetyl-L-serine <-> 3-(3,4-Dihydroxypyridin-1-yl)-L-alanine + Acetate + 2 H+  (cytosol)
   Genes: WP_000262516.1 or SAG0083_RS113900

2. aspartate kinase, irreversible
   L-aspartate + ATP -> 4-Phospho-L-aspartate + ADP  (cytosol)
   Genes: 1105274.3.1298.peg

3. aspartate-semialdehyde dehydrogenase, EC 1.2.1.11
   L-Aspartate 4-semialdehyde + NADP+ + phosphate <-> 4-Phospho-L-aspartate + H+ + NADPH  (cytosol)
   Genes: 1105274.3.178_2.peg
   MetaNetX MNXR832

4. choline dehydrogenase, EC 1.1.1.-, 1.1.1.1
   Choline + NAD+ -> betaine aldehyde + H+ + NADH  (cytosol)
   Genes: SAG0083_RS120560 or SAG0083_RS120565 or QOR44_RS07990 or SAG0083_RS120765
   Rhea 33054; KEGG R08557; MetaNetX MNXR96697

5. glycine cleavage complex, EC 2.1.2.10
   S-Aminomethyldihydrolipoylprotein + 5,6,7,8-Tetrahydrofolate -> Dihydrolipolprotein + 5,10-Methylenetetrahydrofolate + Ammonium  (cytosol)
   Genes: WP_000686114.1 or SAG0083_RS120690
   MetaNetX MNXR82977

6. Glycine Hydroxymethyltransferase, Reversible, EC 2.1.2.1
   L-serine + 5,6,7,8-Tetrahydrofolate <-> Glycine + H2O + 5,10-Methylenetetrahydrofolate  (cytosol)
   Genes: 1105274.3.197.peg
   Rhea 15484; KEGG R00945; MetaNetX MNXR100142

7. Threonine Aldolase, EC 4.1.2.5
   L-threonine <-> Acetaldehyde + Glycine  (cytosol)
   Genes: 1105274.3.1674.peg
   MetaNetX MNXR5055

8. glycerate dehydrogenase, EC 1.1.1.29
   H+ + 3-hydroxypyruvate + NADH <-> D-glycerate + NAD+  (cytosol)
   Genes: SAG0083_RS118745 or SAG0083_RS118745 or SAG0083_RS118745
   MetaNetX MNXR2769

9. Glycerate dehydrogenase (NADP), EC 1.1.1.79, 1.1.1.81
   H+ + 3-hydroxypyruvate + NADPH <-> D-glycerate + NADP+  (cytosol)
   Genes: SAG0083_RS118745 or SAG0083_RS118745
   MetaNetX MNXR3016

10. homoserine dehydrogenase (NADH), EC 1.1.1.3
   L-homoserine + NAD+ <-> L-Aspartate 4-semialdehyde + H+ + NADH  (cytosol)
   Genes: 1105274.3.242.peg
   MetaNetX MNXR3044

11. homoserine dehydrogenase (NADPH), EC 1.1.1.3
   L-homoserine + NADP+ <-> L-Aspartate 4-semialdehyde + H+ + NADPH  (cytosol)
   Genes: 1105274.3.242.peg
   MetaNetX MNXR3045

12. homoserine kinase, EC 2.7.1.39
   ATP + L-homoserine -> ADP + H+ + O-phosphonato-L-homoserine(2-)  (cytosol)
   Genes: 1105274.3.241_6.peg
   Rhea 13988; KEGG R01771; MetaNetX MNXR100737

13. Threonine Synthase, EC 4.2.3.1
   H2O + O-phosphonato-L-homoserine(2-) -> phosphate + L-threonine  (cytosol)
   Genes: 1105274.3.59.peg
   KEGG R01466; MetaNetX MNXR104846

14. L-Threonine Deaminase, EC 4.3.1.19
   L-threonine -> 2-Oxobutanoate + Ammonium  (cytosol)
   KEGG R00996; MetaNetX MNXR104714

15. Phosphoserine Transaminase, EC 2.6.1.52
   3-phosphonatooxypyruvate(3-) + L-glutamate -> 2-Oxoglutarate + O-Phospho-L-serine  (cytosol)
   Genes: 1105274.3.1589_2.peg
   Rhea 14332; KEGG R04173; MetaNetX MNXR103225

16. Phosphoserine Phosphatase (L-Serine), EC 3.1.3.3
   H2O + O-Phospho-L-serine -> phosphate + L-serine  (cytosol)
   Genes: 1105274.3.1478_4.peg
   Rhea 21211; KEGG R00582; MetaNetX MNXR103260

Genes: WP_000262516.1, SAG0083_RS113900, 1105274.3.178_2.peg, 1105274.3.1298.peg, SAG0083_RS120560, SAG0083_RS120565, QOR44_RS07990, SAG0083_RS120765, WP_000686114.1, SAG0083_RS120690, 1105274.3.197.peg, SAG0083_RS118745, 1105274.3.242.peg, 1105274.3.241_6.peg, 1105274.3.1589_2.peg, 1105274.3.1478_4.peg, 1105274.3.1674.peg, 1105274.3.59.peg